One subsystem of Model Exported from COBRA Toolbox (hongzhonglu/yeast_GEM_multi_omics_analysis), a genome-scale metabolic model of Saccharomyces cerevisiae S288C: 7 reactions and 18 genes.

1. alpha 1,2-mannosyltransferase
   beta-D-mannosyldiacetylchitobiosyldiphosphodolichol + GDP-alpha-D-mannose + H+ => alpha-D-mannosyl-beta-D-mannosyldiacetylchitobiosyldiphosphodolichol + GDP  (cytoplasm)
   Genes: KTR4 [YBR199W] or KTR3 [YBR205W] or KRE2 [YDR483W] or YUR1 [YJL139C] or KTR2 [YKR061W] or KTR5 [YNL029C] or KTR1 [YOR099W] or KTR6 [YPL053C]
   Note: model.S(604,171) curated (PR #222)

2. dolichyl-phosphate D-mannosyltransferase
   dolichyl phosphate + GDP-alpha-D-mannose => dolichyl D-mannosyl phosphate + GDP + H+  (cytoplasm)
   Genes: DPM1 [YPR183W]
   Note: model.S(601,318) curated (PR #222)

3. dolichyl-phosphate-mannose--protein mannosyltransferase
   dolichyl D-mannosyl phosphate => dolichyl phosphate + mannan  (cytoplasm)
   Genes: (PMT2 [YAL023C] and PMT1 [YDL095W]) or PMT5 [YDL093W] or PMT4 [YJR143C] or PMT3 [YOR321W]
   Note: model.S(602,319) curated (PR #222)

4. dolichyl beta-D-glucosyl phosphate:D-Glc-alpha-(1->3)-D-Glc-alpha-(1->3)-D-Man-alpha-(1->2)-D-Man-alpha-(1->2)-D-Man-alpha-(1->3)-[D-Man-alpha-(1->2)-D-Man-alpha-(1->3)-[D-Man-alpha-(1->2)-D-Man-alpha-(1->6)]-D-Man-alpha-(1->6)]-D-Man-beta-(1->4)-D-GlcNAc-beta-(1->4)-D-GlcNAc-diphosphodolichol alpha-1,2-glucosyltransferase
   H+ + Dolichyl beta-D-glucosyl phosphate + G10599 <=> dolichyl phosphate + G00008  (cytoplasm)
   Genes: DIE2 [YGR227W]
   Note: added after new annotation (PR #142) | model.S(602,3618) curated (PR #222)

5. dolichyl beta-D-glucosyl phosphate:D-Man-alpha-(1->2)-D-Man-alpha-(1->2)-D-Man-alpha-(1->3)-[D-Man-alpha-(1->2)-D-Man-alpha-(1->3)-[D-Man-alpha-(1->2)-D-Man-alpha-(1->6)]-D-Man-alpha-(1->6)]-D-Man-beta-(1->4)-D-GlcNAc-beta-(1->4)-D-GlcNAc-diphosphodolichol alpha-1,3-glucosyltransferase
   H+ + Dolichyl beta-D-glucosyl phosphate + G00007 <=> dolichyl phosphate + G10598  (cytoplasm)
   Genes: ALG6 [YOR002W]
   Note: added after new annotation (PR #142) | model.S(602,3681) curated (PR #222)

6. UDPglucose:dolichyl-phosphate beta-D-glucosyltransferase
   dolichyl phosphate + UDP-D-glucose <=> 2 H+ + UDP + Dolichyl beta-D-glucosyl phosphate  (cytoplasm)
   Genes: ALG5 [YPL227C]
   Note: added after new annotation (PR #142) | MetaNetX ID curated (PR #220) | model.S(602,3689) curated (PR #222)

7. Mannosyl-oligosaccharide glucosidase (EC 3.2.1.106) (Processing A-glucosidase I) (Glucosidase I)
   H2O + G00009 <=> G00171 + D-glucose  (cytoplasm)
   Genes: CWH41 [YGL027C]
   Note: added after new annotation (PR #142)

Subsystem: N-glycan biosynthesis